Reactions with no subsystem in an organism or community that the file does not name (part 1 of 2)
Subsystem of Balneolota (hariszaf/metabolic_toy_model), a genome-scale metabolic model of an organism or community that the file does not name. It holds 188 reactions and 182 genes.

1. FACOAL160(ISO), EC 6.2.1.3
   ATP + CoA + fa6 -> PPi + AMP + fa6coa  (cytosol)
   Genes: ENSB:DoVbAtfYczVzsAt or ENSB:a4knEqBnENMN_Ii

2. [Acyl-carrier-protein] acetyltransferase
   CoA + Myristoyl-ACP <-> Myristoyl-CoA + ACP  (cytosol)
   Genes: ENSB:6NYVzt76qT1bQ1I

3. stearyl-ACP:[acyl-carrier-protein] transferase, EC 2.3.1.3
   CoA + H+ + Octodecanoyl-ACP <-> strcoa + ACP  (cytosol)
   Genes: ENSB:6NYVzt76qT1bQ1I

4. acyl-[acyl-carrier-protein] synthetase  (n-C16:1), EC 6.2.1.20
   ATP + ACP + hexadecenoate -> PPi + AMP + 2 H+ + Hexadecenoyl-ACP  (cytosol)
   Genes: ENSB:_1OYOlDRbycJI4-

5. laurate-[acyl-carrier-protein] ligase, EC 6.2.1.20
   ATP + ddca + ACP -> PPi + AMP + H+ + Dodecanoyl-ACP  (cytosol)
   Genes: ENSB:_1OYOlDRbycJI4-

6. glycerol-3-phosphate acyltransferase (C12:0), EC 2.3.1.15
   Glycerol-3-phosphate + Dodecanoyl-ACP -> ACP + 1-dodecanoyl-sn-glycerol 3-phosphate  (cytosol)
   Genes: ENSB:_1OYOlDRbycJI4-

7. acyl-[acyl-carrier-protein] synthetase  (n-C14:1), EC 6.2.1.20
   ATP + ACP + tetradecenoate -> PPi + AMP + 2 H+ + Tetradecenoyl-ACP  (cytosol)
   Genes: ENSB:_1OYOlDRbycJI4-

8. glycerol-3-phosphate acyltransferase (C14:1), EC 2.3.1.15
   2 H+ + Glycerol-3-phosphate + Tetradecenoyl-ACP -> ACP + 1-tetradec-7-enoyl-sn-glycerol 3-phosphate  (cytosol)
   Genes: ENSB:_1OYOlDRbycJI4-

9. GramNegativeBiomass
   0.00280458 CoA + 0.00280458 ACP + 0.00280458 NAD + 0.00280458 NADP + 0.00280458 K+ + 0.00280458 Mg + 0.00280458 fe3 + 0.00280458 Ca2+ + 0.00280458 Cl- + 0.00280458 Co2+ + 0.00280458 Cu2+ + 0.00280458 FAD + 0.00280458 Fe2+ + 0.00280458 Mn2+ + 0.00280458 Sulfate + 0.00280458 Zn2+ + 0.00280458 Pyridoxal phosphate + 0.00280458 Riboflavin + 0.00280458 S-Adenosyl-L-methionine + 0.00280458 10-Formyltetrahydrofolate + 0.00280458 Tetrahydrofolate + 0.00280458 5-Methyltetrahydrofolate + 0.00280458 GSH + 0.00280458 Heme + 0.00280458 Siroheme + 0.00280458 Spermidine + 0.00280458 Putrescine + 0.00280458 TPP + 0.00280458 Ubiquinone-8 + 0.00280458 2-Demethylmenaquinone 8 + 0.00280458 Menaquinone 8 + 0.00280458 Calomide + 0.00280458 BIOT + 0.00280458 UDP-N-acetylglucosamine + 0.00280458 FMN + 0.0311018 Stearoylcardiolipin (B. subtilis) + 0.0311018 Phosphatidylglycerol dioctadecanoyl + 0.0311018 phosphatidylethanolamine dioctadecanoyl + 0.0250024 core oligosaccharide lipid A + 0.0250024 Bactoprenyl diphosphate + 0.0250024 Peptidoglycan polymer (n subunits) + 0.218776 L-Glutamate + 35.5467 H2O + 0.509142 Glycine + 0.427324 L-Alanine + 0.285031 L-Lysine + 0.200544 L-Aspartate + 0.246345 L-Arginine + 0.218776 L-Glutamine + 0.1792 L-Serine + 0.127619 L-Methionine + 0.0471346 L-Tryptophan + 0.154299 L-Phenylalanine + 0.120504 L-Tyrosine + 0.0760378 L-Cysteine + 0.374853 L-Leucine + 0.0791505 L-Histidine + 0.184092 L-Proline + 0.200544 L-Asparagine + 0.351731 L-Valine + 0.210772 L-Threonine + 0.241453 L-Isoleucine + 0.0160158 dATP + 0.0160158 dGTP + 0.0160158 dCTP + 0.0160158 TTP + 40.1101 ATP + 0.135368 GTP + 0.0840795 CTP + 0.0908058 UTP + Protein biosynthesis + DNA replication + RNA transcription -> 0.00280458 apo-ACP + 39.9972 Phosphate + 0.00280458 Dimethylbenzimidazole + 0.00280458 Cobinamide + 0.0250024 Peptidoglycan polymer (n-1 subunits) + 0.48446 PPi + 40 ADP + 40 H+ + Biomass  (cytosol)

10. Peptidoglycan subunit synthesis
   Undecaprenyl-diphospho-N-acetylmuramoyl--N-acetylglucosamine-L-ala-D-glu-meso-2-6-diaminopimeloyl-D-ala-D-ala + Peptidoglycan polymer (n-1 subunits) <-> Bactoprenyl diphosphate + Peptidoglycan polymer (n subunits)  (cytosol)
   Genes: ENSB:8PpdACfCkJZuTXG

11. DNA replication
   -> DNA replication  (cytosol)
   Genes: ENSB:IzfzI25qqoDfXIE or (ENSB:ryvoIxKGbR0QUix and ENSB:5Is9Iugmc1CvsZV and (ENSB:U-brHL1AFLHEkN6 or ENSB:umYGRSCSd-jmCkD) and ENSB:j2-R8RTSVGYBReS and ENSB:BPK72XBCRM8jo6- and ENSB:XreQJS_9vwnJ4RM and ENSB:_hBKIHQYgOojErn and ENSB:pbrOszwZy9lC8Kp and ENSB:58zWbs-HGHcxyD0 and ENSB:_TRypd6VzSgr-rb and ENSB:Cn_L7Fv5TXPxsHy and ENSB:M1bODElU6i6ZhAK) or ENSB:mLBipwjavOu8Bm8

12. aminopeptidase, EC 3.4.13.18
   H2O + gly-asp-L <-> Glycine + L-Aspartate  (cytosol)
   Genes: ENSB:f-UOZWwVGibK9bK or ENSB:sfWIWMa-Ec6Eklz or ENSB:sfWIWMa-Ec6Eklz

13. Gly-Phe aminopeptidase, EC 3.4.11.2
   H2O + Gly-Phe <-> Glycine + L-Phenylalanine  (cytosol)
   Genes: ENSB:f-UOZWwVGibK9bK or ENSB:sfWIWMa-Ec6Eklz or ENSB:sfWIWMa-Ec6Eklz

14. aminopeptidase, EC 3.4.13.18
   H2O + L-alanylglycine <-> Glycine + L-Alanine  (cytosol)
   Genes: ENSB:f-UOZWwVGibK9bK or ENSB:sfWIWMa-Ec6Eklz or ENSB:sfWIWMa-Ec6Eklz

15. Gly-Try aminopeptidase, EC 3.4.11.2
   H2O + Gly-Tyr <-> Glycine + L-Tyrosine  (cytosol)
   Genes: ENSB:f-UOZWwVGibK9bK or ENSB:sfWIWMa-Ec6Eklz or ENSB:sfWIWMa-Ec6Eklz

16. aminopeptidase, EC 3.4.13.18
   H2O + Gly-Gln <-> Glycine + L-Glutamine  (cytosol)
   Genes: ENSB:f-UOZWwVGibK9bK or ENSB:sfWIWMa-Ec6Eklz or ENSB:sfWIWMa-Ec6Eklz

17. Gly-Cys aminopeptidase, EC 3.4.11.2
   H2O + Gly-Cys <-> Glycine + L-Cysteine  (cytosol)
   Genes: ENSB:f-UOZWwVGibK9bK or ENSB:sfWIWMa-Ec6Eklz or ENSB:sfWIWMa-Ec6Eklz

18. methionyl aminopeptidase
   H2O + gly-glu-L <-> L-Glutamate + Glycine  (cytosol)
   Genes: ENSB:f-UOZWwVGibK9bK or ENSB:sfWIWMa-Ec6Eklz or ENSB:sfWIWMa-Ec6Eklz

19. 10-Formyltetrahydrofolate:L-glutamate ligase (ADP-forming), EC 6.3.2.12, 6.3.2.17
   ATP + L-Glutamate + 10-Formyltetrahydrofolate -> ADP + Phosphate + H+ + 10-Formyl-THF-L-glutamate  (cytosol)
   Genes: ENSB:zeh3G43RnFbp_IK and ENSB:zeh3G43RnFbp_IK

20. methionyl aminopeptidase
   H2O + ala-L-glu-L <-> L-Glutamate + L-Alanine  (cytosol)
   Genes: ENSB:f-UOZWwVGibK9bK or ENSB:sfWIWMa-Ec6Eklz or ENSB:sfWIWMa-Ec6Eklz

21. gamma-glutamyltranspeptidase family protein, EC 2.3.2.2
   L-Glutamate + H+ + L-3-Cyanoalanine -> H2O + CO2 + gamma-Glutamyl-3-aminopropiononitrile  (cytosol)
   Genes: ENSB:C_VQSUoKboY26Vf or ENSB:lt8TGRbgyuX2kJH

22. methionyl aminopeptidase
   H2O + ala-L-Thr-L <-> L-Alanine + L-Threonine  (cytosol)
   Genes: ENSB:f-UOZWwVGibK9bK or ENSB:sfWIWMa-Ec6Eklz or ENSB:sfWIWMa-Ec6Eklz

23. aminopeptidase, EC 3.4.13.18
   H2O + Ala-Gln <-> L-Alanine + L-Glutamine  (cytosol)
   Genes: ENSB:f-UOZWwVGibK9bK or ENSB:sfWIWMa-Ec6Eklz or ENSB:sfWIWMa-Ec6Eklz

24. aminopeptidase, EC 3.4.13.18
   H2O + ala-L-asp-L <-> L-Alanine + L-Aspartate  (cytosol)
   Genes: ENSB:f-UOZWwVGibK9bK or ENSB:sfWIWMa-Ec6Eklz or ENSB:sfWIWMa-Ec6Eklz

25. aminopeptidase, EC 3.4.13.18
   H2O + Ala-His <-> L-Alanine + L-Histidine  (cytosol)
   Genes: ENSB:f-UOZWwVGibK9bK or ENSB:sfWIWMa-Ec6Eklz or ENSB:sfWIWMa-Ec6Eklz

26. methionyl aminopeptidase
   H2O + H+ + met-L-ala-L <-> L-Alanine + L-Methionine  (cytosol)
   Genes: ENSB:f-UOZWwVGibK9bK or ENSB:sfWIWMa-Ec6Eklz or ENSB:sfWIWMa-Ec6Eklz

27. aminopeptidase, EC 3.4.13.18
   H2O + Gly-Met <-> Glycine + L-Methionine  (cytosol)
   Genes: ENSB:f-UOZWwVGibK9bK or ENSB:sfWIWMa-Ec6Eklz or ENSB:sfWIWMa-Ec6Eklz

28. Gly-Leu aminopeptidase, EC 3.4.11.2
   H2O + Gly-Leu <-> Glycine + L-Leucine  (cytosol)
   Genes: ENSB:f-UOZWwVGibK9bK or ENSB:sfWIWMa-Ec6Eklz or ENSB:sfWIWMa-Ec6Eklz

29. methionyl aminopeptidase
   H2O + gly-asn-L <-> Glycine + L-Asparagine  (cytosol)
   Genes: ENSB:f-UOZWwVGibK9bK or ENSB:sfWIWMa-Ec6Eklz or ENSB:sfWIWMa-Ec6Eklz

30. Sulfate adenyltransferase
   H2O + ATP + GTP + Sulfate -> Phosphate + PPi + GDP + H+ + APS  (cytosol)
   Genes: ENSB:ojvubawF0hKPZQm and ENSB:9iwIb2eRCEmsYF3

31. AMP,sulfite:thioredoxin-disulfide oxidoreductase(adenosine-5'-phosphosulfate-forming), EC 1.8.4.10
   APS + trdrd -> AMP + H+ + Sulfite + trdox  (cytosol)
   Genes: ENSB:juFzcd1KA_YDud_ or ENSB:Xec7ENPUBjfvKpR

32. sulphite reductase, EC 1.8.7.1
   3 H2O + H2S + 3 Oxidizedferredoxin <-> 6 H+ + Sulfite + 3 Reducedferredoxin  (cytosol)
   Genes: ENSB:_bclXM44f5KNeN1

33. peptide-methionine:thioredoxin-disulfide S-oxidoreductase, EC 1.8.4.12
   H2O + trdox + Peptide-L-methionine <-> trdrd + Peptide-L-methionine (R)-S-oxide  (cytosol)
   Genes: ENSB:VH-w3eP-ihPSHw0 or ENSB:3xrXx09HfzO_sY-

34. O3-acetyl-L-serine:thiosulfate 2-amino-2-carboxyethyltransferase (reducing, L-cysteine-forming), EC 2.5.1.47, 2.5.1.49
   H2S2O3 + O-Acetyl-L-serine + trdrd -> Acetate + H+ + Sulfite + L-Cysteine + trdox  (cytosol)
   Genes: ENSB:xagufpFBgtkVL4b

35. O-Succinylbenzoyl-CoA 1,4-dihydroxy-2-naphthoate-lyase, EC 4.1.3.36
   Succinylbenzoyl-CoA -> CoA + 1-4-Dihydroxy-2-naphthoate  (cytosol)
   Genes: ENSB:9ffSP1p4PXbJBJd

36. 1-tetradecanoyl-sn-glycerol 3-phosphate O-acyltransferase (n-C14:0), EC 2.3.1.51
   H+ + Myristoyl-ACP + 1-tetradecanoyl-sn-glycerol 3-phosphate -> ACP + 1,2-ditetradecanoyl-sn-glycerol 3-phosphate  (cytosol)
   Genes: ENSB:51FXrmpzJIjUquV

37. CDP-diacylglycerol synthetase (n-C14:0), EC 2.7.7.41
   CTP + 1,2-ditetradecanoyl-sn-glycerol 3-phosphate -> PPi + H+ + CDP-1,2-ditetradecanoylglycerol  (cytosol)
   Genes: ENSB:X8dcFPLzg6DkO0I

38. Phosphatidylglycerol synthase (n-C14:0), EC 2.7.8.5
   Glycerol-3-phosphate + CDP-1,2-ditetradecanoylglycerol <-> CMP + Phosphatidylglycerophosphate ditetradecanoyl  (cytosol)
   Genes: ENSB:RNzZjbGztkneIYH or ENSB:dm-K2fuBOwqcHe_

39. isohexadecanoyl-phosphatidate cytidylyltransferase, EC 2.7.7.41
   CTP + 1,2-diisohexadecanoyl-sn-glycerol 3-phosphate -> PPi + H+ + CDP-1,2-diisohexadecanoylglycerol  (cytosol)
   Genes: ENSB:X8dcFPLzg6DkO0I

40. isohexadecanoyl-CDPdiacylglycerol:sn-glycerol-3-phosphate 3-phosphatidyltransferase, EC 2.7.8.5
   Glycerol-3-phosphate + CDP-1,2-diisohexadecanoylglycerol <-> CMP + Diisohexadecanoylphosphatidylglycerophosphate  (cytosol)
   Genes: ENSB:RNzZjbGztkneIYH or ENSB:dm-K2fuBOwqcHe_

41. Lactose galactohydrolase, EC 3.2.1.108, 3.2.1.23
   H2O + LACT <-> D-Glucose + Galactose  (cytosol)
   Genes: ENSB:X9JDMYMU7tF5OIJ or ENSB:rUjeRXDcVlAH0KL

42. D-glucose aldose-ketose-isomerase, EC 5.3.1.5
   D-Glucose <-> D-Fructose  (cytosol)
   Genes: ENSB:sOh9LlTbPVaF4Cl

43. ATP:D-fructose 6-phosphotransferase, EC 2.7.1.1, 2.7.1.4
   ATP + D-Fructose -> ADP + H+ + D-fructose-6-phosphate  (cytosol)
   Genes: ENSB:qIAO3cKRUJXCngh

44. D-glucose-6-phosphate aldose-ketose-isomerase, EC 5.3.1.9
   D-glucose-6-phosphate <-> D-fructose-6-phosphate  (cytosol)
   Genes: ENSB:RgFFzs8t2733Abs or ENSB:cWc0kGV5cl9rI04

45. Methyltransferase, EC 2.1.1.-
   S-Adenosyl-L-methionine + Tetrahydropteroyltri-L-glutamate -> S-Adenosyl-homocysteine + H+ + 5-Methyltetrahydropteroyltri-L-glutamate  (cytosol)
   Genes: ENSB:i1Hr_w68CMkG36R or ENSB:JsFzB1_IVxG-YiH

46. CDP-diacylglycerol synthetase (n-C14:1), EC 2.7.7.41
   CTP + 1,2-ditetradec-7-enoyl-sn-glycerol 3-phosphate -> PPi + H+ + CDP-1,2-ditetradec-7-enoylglycerol  (cytosol)
   Genes: ENSB:X8dcFPLzg6DkO0I

47. Phosphatidylglycerol synthase (n-C14:1), EC 2.7.8.5
   Glycerol-3-phosphate + CDP-1,2-ditetradec-7-enoylglycerol <-> CMP + Phosphatidylglycerophosphate ditetradec-7-enoyl  (cytosol)
   Genes: ENSB:RNzZjbGztkneIYH or ENSB:dm-K2fuBOwqcHe_

48. 6-methyl-trans-oct-2-enoyl-ACP:NAD+ oxidoreductase (A-specific), EC 1.3.1.0
   NADH + H+ + 6-methyl-trans-oct-2-enoyl-ACP -> NAD + 6-methyl-octanoyl-ACP  (cytosol)
   Genes: ENSB:LcuRUp4EbQm7KLS

49. 5-methyl-3-hydroxy-hexanoyl-ACP hydro-lyase, EC 4.2.1.0
   5-methyl-3-hydroxy-hexanoyl-ACP <-> H2O + 5-methyl-trans-hex-2-enoyl-ACP  (cytosol)
   Genes: ENSB:7cJrlU7N4MgNEac

50. 5-methyl-trans-hex-2-enoyl-ACP:NAD+ oxidoreductase (A-specific), EC 1.3.1.0
   NADH + H+ + 5-methyl-trans-hex-2-enoyl-ACP -> NAD + 5-methyl-hexanoyl-ACP  (cytosol)
   Genes: ENSB:LcuRUp4EbQm7KLS

51. Glycerophosphodiester phosphodiesterase (Glycerophosphoglycerol), EC 3.1.4.46
   H2O + Glycerophosphoglycerol -> H+ + Glycerol-3-phosphate + Glycerol  (cytosol)
   Genes: ENSB:GG8-V1GJuJOTaD3 or ENSB:HbNl-rsd_JV7RC5

52. isopentadecanoyl-CDPdiacylglycerol:sn-glycerol-3-phosphate 3-phosphatidyltransferase, EC 2.7.8.5
   Glycerol-3-phosphate + CDP-1,2-diisopentadecanoylglycerol <-> CMP + Diisopentadecanoylphosphatidylglycerophosphate  (cytosol)
   Genes: ENSB:RNzZjbGztkneIYH or ENSB:dm-K2fuBOwqcHe_

53. anteisopentadecanoyl-CDPdiacylglycerol:sn-glycerol-3-phosphate 3-phosphatidyltransferase, EC 2.7.8.5
   Glycerol-3-phosphate + CDP-1,2-dianteisopentadecanoylglycerol <-> CMP + Dianteisopentadecanoylphosphatidylglycerophosphate  (cytosol)
   Genes: ENSB:RNzZjbGztkneIYH or ENSB:dm-K2fuBOwqcHe_

54. Phosphatidylglycerol synthase (n-C16:0), EC 2.7.8.5
   Glycerol-3-phosphate + CDP-1,2-dihexadecanoylglycerol <-> CMP + Phosphatidylglycerophosphate dihexadecanoyl  (cytosol)
   Genes: ENSB:RNzZjbGztkneIYH or ENSB:dm-K2fuBOwqcHe_

55. Phosphatidylglycerol synthase (n-C18:1), EC 2.7.8.5
   Glycerol-3-phosphate + CDP-1,2-dioctadec-11-enoylglycerol <-> CMP + Phosphatidylglycerophosphate dioctadec-11-enoyl  (cytosol)
   Genes: ENSB:RNzZjbGztkneIYH or ENSB:dm-K2fuBOwqcHe_

56. glycerol-3-phosphate dehydrogenase (menaquinone-8), EC 1.1.99.5
   Glycerol-3-phosphate + Menaquinone 8 -> Glycerone-phosphate + Menaquinol 8  (cytosol)
   Genes: ENSB:OqafA1TevvO6iYT

57. Glycerone phosphate phosphohydrolase (alkaline optimum), EC 3.1.3.1, 3.1.3.2
   H2O + Glycerone-phosphate -> Phosphate + Glycerone  (cytosol)
   Genes: ENSB:EBBCkglMV5t8eIF or ENSB:jmyqIRzm4YnAbQk or ENSB:FyEmJS507xug1ep

58. Phosphatidylglycerol synthase (n-C18:0), EC 2.7.8.5
   Glycerol-3-phosphate + CDP-1,2-dioctadecanoylglycerol <-> CMP + Phosphatidylglycerophosphate dioctadecanoyl  (cytosol)
   Genes: ENSB:RNzZjbGztkneIYH or ENSB:dm-K2fuBOwqcHe_

59. Glycerophosphodiester phosphodiesterase (Glycerophosphoserine), EC 3.1.4.46
   H2O + Glycerophosphoserine <-> L-Serine + H+ + Glycerol-3-phosphate  (cytosol)
   Genes: ENSB:GG8-V1GJuJOTaD3 or ENSB:HbNl-rsd_JV7RC5

60. L-Serine hydro-lyase (adding homocysteine), EC 4.2.1.22
   L-Serine + Homocysteine <-> H2O + Cystathionine  (cytosol)
   Genes: ENSB:Tje73gAlOctCoYS

61. anteisoheptadecanoyl-CDPdiacylglycerol:sn-glycerol-3-phosphate 3-phosphatidyltransferase, EC 2.7.8.5
   Glycerol-3-phosphate + CDP-1,2-dianteisoheptadecanoylglycerol <-> CMP + Dianteisoheptadecanoylphosphatidylglycerophosphate  (cytosol)
   Genes: ENSB:RNzZjbGztkneIYH or ENSB:dm-K2fuBOwqcHe_

62. isoheptadecanoyl-CDPdiacylglycerol:sn-glycerol-3-phosphate 3-phosphatidyltransferase, EC 2.7.8.5
   Glycerol-3-phosphate + CDP-1,2-diisoheptadecanoylglycerol <-> CMP + Diisoheptadecanoylphosphatidylglycerophosphate  (cytosol)
   Genes: ENSB:RNzZjbGztkneIYH or ENSB:dm-K2fuBOwqcHe_

63. glycerol-3-phosphate acyltransferase (C16:0), EC 2.3.1.15
   2 H+ + Glycerol-3-phosphate + Palmitoyl-ACP -> ACP + 1-hexadecanoyl-sn-glycerol 3-phosphate  (cytosol)
   Genes: ENSB:_1OYOlDRbycJI4-

64. isotetradecanoyl-CDPdiacylglycerol:sn-glycerol-3-phosphate 3-phosphatidyltransferase, EC 2.7.8.5
   Glycerol-3-phosphate + CDP-1,2-diisotetradecanoylglycerol <-> CMP + Diisotetradecanoylphosphatidylglycerophosphate  (cytosol)
   Genes: ENSB:RNzZjbGztkneIYH or ENSB:dm-K2fuBOwqcHe_

65. Phosphatidylglycerol synthase (n-C12:0), EC 2.7.8.5
   Glycerol-3-phosphate + CDP-1,2-didodecanoylglycerol <-> CMP + Phosphatidylglycerophosphate didodecanoyl  (cytosol)
   Genes: ENSB:RNzZjbGztkneIYH or ENSB:dm-K2fuBOwqcHe_

66. Phosphatidylglycerol synthase (n-C16:1), EC 2.7.8.5
   Glycerol-3-phosphate + CDP-1,2-dihexadec-9-enoylglycerol <-> CMP + Phosphatidylglycerophosphate dihexadec-9-enoyl  (cytosol)
   Genes: ENSB:RNzZjbGztkneIYH or ENSB:dm-K2fuBOwqcHe_

67. NADH dehydrogenase (menaquinone-8 & 0 protons), EC 1.6.5.3
   NADH + H+ + Menaquinone 8 -> NAD + Menaquinol 8  (cytosol)
   Genes: ENSB:D54kJUB7dXc_iu4 or ENSB:SovFLjG4z9NUKki

68. Phosphatidylserine decarboxylase (n-C14:0), EC 4.1.1.65
   2 H+ + phosphatidylserine ditetradecanoyl -> CO2 + phosphatidylethanolamine ditetradecanoyl  (cytosol)
   Genes: ENSB:KLdKjvUsGhCu7-k

69. 7-methyl-3-hydroxy-octanoyl-ACP hydro-lyase, EC 4.2.1.0
   7-methyl-3-hydroxy-octanoyl-ACP <-> H2O + 7-methyl-trans-oct-2-enoyl-ACP  (cytosol)
   Genes: ENSB:7cJrlU7N4MgNEac

70. 7-methyl-trans-oct-2-enoyl-ACP:NAD+ oxidoreductase (A-specific), EC 1.3.1.0
   NADH + H+ + 7-methyl-trans-oct-2-enoyl-ACP -> NAD + 7-methyl-octanoyl-ACP  (cytosol)
   Genes: ENSB:LcuRUp4EbQm7KLS

71. 12-methyl-trans-tetra-dec-2-enoyl-ACP:NAD+ oxidoreductase (A-specific), EC 1.3.1.0
   NADH + H+ + 12-methyl-trans-tetra-dec-2-enoyl-ACP -> NAD + 12-methyl-tetra-decanoyl-ACP  (cytosol)
   Genes: ENSB:LcuRUp4EbQm7KLS

72. quinone reductase, EC 1.6.5.2, 1.6.5.3
   NADH + H+ + 2-Demethylmenaquinone 8 -> NAD + 2-Demethylmenaquinol 8  (cytosol)
   Genes: ENSB:D54kJUB7dXc_iu4 or ENSB:SovFLjG4z9NUKki

73. dihydroorotic acid (menaquinone-8), EC 1.3.3.1
   S-Dihydroorotate + Menaquinone 8 -> Orotate + Menaquinol 8  (cytosol)
   Genes: ENSB:XS1JAKdr3zhUKEY

74. Phosphatidylserine decarboxylase (n-C18:0), EC 4.1.1.65
   2 H+ + phosphatidylserine dioctadecanoyl -> CO2 + phosphatidylethanolamine dioctadecanoyl  (cytosol)
   Genes: ENSB:KLdKjvUsGhCu7-k

75. ATP:L-selenomethione S-adenosyltransferase, EC 2.5.1.6
   H2O + ATP + Selenomethionine -> Phosphate + PPi + H+ + Se-Adenosylselenomethionine  (cytosol)
   Genes: ENSB:ufwpkwgJY2KZMxf

76. NAD kinase (dTTP), EC 2.7.1.23
   NAD + TTP -> NADP + H+ + dTDP  (cytosol)
   Genes: ENSB:L4vg85KP9Pz6_oG

77. palmitoyl-lipoteichoic acid synthesis (n=24), linked, N-acetylglucosamine substituted, EC 2.7.8.-
   24 UDP-N-acetylglucosamine + Palmitoyllipoteichoic acid (n=24), linked, unsubstituted <-> 24 UDP + Palmitoyllipoteichoic acid (n=24), linked, N-acetyl-D-glucosamine  (cytosol)
   Genes: ENSB:BPLU8BLN2XAK5IU

78. methionyl aminopeptidase
   H2O + gly-pro-L -> Glycine + L-Proline  (cytosol)
   Genes: ENSB:f-UOZWwVGibK9bK or ENSB:sfWIWMa-Ec6Eklz or ENSB:sfWIWMa-Ec6Eklz

79. proline oxidase, EC 1.5.1.2
   L-Proline + Ubiquinone-8 -> H+ + 1-Pyrroline-5-carboxylate + Ubiquinol-8  (cytosol)
   Genes: ENSB:ewI43UFkqsHmOrm

80. FACOAL150(anteiso), EC 6.2.1.3
   ATP + CoA + fa4 -> PPi + AMP + fa4coa  (cytosol)
   Genes: ENSB:DoVbAtfYczVzsAt or ENSB:a4knEqBnENMN_Ii

81. isotetradecanoyl-phosphatidate cytidylyltransferase, EC 2.7.7.41
   CTP + 1,2-diisotetradecanoyl-sn-glycerol 3-phosphate -> PPi + H+ + CDP-1,2-diisotetradecanoylglycerol  (cytosol)
   Genes: ENSB:X8dcFPLzg6DkO0I

82. lactate oxidation, EC 1.1.2.3
   L-Lactate + Ubiquinone-8 -> Pyruvate + Ubiquinol-8  (cytosol)
   Genes: ENSB:GH1ClwjghkQkV1u

83. UTP:pyruvate 2-O-phosphotransferase, EC 2.7.1.40
   Pyruvate + UTP -> UDP + Phosphoenolpyruvate + H+  (cytosol)
   Genes: ENSB:-w6vG0oKC38Hkjj

84. CTP:pyruvate 2-O-phosphotransferase, EC 2.7.1.40
   Pyruvate + CTP -> Phosphoenolpyruvate + H+ + CDP  (cytosol)
   Genes: ENSB:-w6vG0oKC38Hkjj

85. anteisopentadecanoyl-lipoteichoic acid synthesis (n=24), linked, N-acetylglucosamine substituted, EC 2.7.8.-
   24 UDP-N-acetylglucosamine + Anteisopentadecanoyllipoteichoic acid (n=24), linked, unsubstituted <-> 24 UDP + Anteisopentadecanoyllipoteichoic acid (n=24), linked, N-acetyl-D-glucosamine  (cytosol)
   Genes: ENSB:BPLU8BLN2XAK5IU

86. 8-methyl-trans-dec-2-enoyl-ACP:NAD+ oxidoreductase (A-specific), EC 1.3.1.0
   NADH + H+ + 8-methyl-trans-dec-2-enoyl-ACP -> NAD + 8-methyl-decanoyl-ACP  (cytosol)
   Genes: ENSB:LcuRUp4EbQm7KLS

87. 14-methyl-trans-pentadec-2-enoyl-ACP:NAD+ oxidoreductase (A-specific), EC 1.3.1.0
   NADH + H+ + 14-methyl-trans-pentadec-2-enoyl-ACP -> NAD + 14-methyl-pentadecanoyl-ACP  (cytosol)
   Genes: ENSB:LcuRUp4EbQm7KLS

88. 13-methyl-trans-tetra-dec-2-enoyl-ACP:NAD+ oxidoreductase (A-specific), EC 1.3.1.0
   NADH + H+ + 13-methyl-trans-tetra-dec-2-enoyl-ACP -> NAD + 13-methyl-tetra-decanoyl-ACP  (cytosol)
   Genes: ENSB:LcuRUp4EbQm7KLS

89. protoporphyrinogen oxidase (anaerobic), EC 1.3.3.4
   3 Fumarate + ProtoporphyrinogenIX <-> 3 Succinate + Protoporphyrin  (cytosol)
   Genes: ENSB:A12Np4suQLsQoQd

90. 10-methyl-trans-undec-2-enoyl-ACP:NAD+ oxidoreductase (A-specific), EC 1.3.1.0
   NADH + H+ + 10-methyl-trans-undec-2-enoyl-ACP -> NAD + 10-methyl-undecanoyl-ACP  (cytosol)
   Genes: ENSB:LcuRUp4EbQm7KLS

91. 6-methyl-trans-hept-2-enoyl-ACP:NAD+ oxidoreductase (A-specific), EC 1.3.1.0
   NADH + H+ + 6-methyl-trans-hept-2-enoyl-ACP -> NAD + 6-methyl-heptanoyl-ACP  (cytosol)
   Genes: ENSB:LcuRUp4EbQm7KLS

92. 11-methyl-3-hydroxy-dodecanoyl-ACP hydro-lyase, EC 4.2.1.0
   11-methyl-3-hydroxy-dodecanoyl-ACP <-> H2O + 11-methyl-trans-dodec-2-enoyl-ACP  (cytosol)
   Genes: ENSB:7cJrlU7N4MgNEac

93. 11-methyl-trans-dodec-2-enoyl-ACP:NAD+ oxidoreductase (A-specific), EC 1.3.1.0
   NADH + H+ + 11-methyl-trans-dodec-2-enoyl-ACP -> NAD + 11-methyl-dodecanoyl-ACP  (cytosol)
   Genes: ENSB:LcuRUp4EbQm7KLS

94. guanylate kinase (GMP:dATP)
   H+ + dATP + GMP <-> GDP + dADP  (cytosol)
   Genes: ENSB:fXpfLBZeckD4hQm

95. isohexadecanoyl-phosphatidylserine decarboxylase, EC 4.1.1.65
   2 H+ + Diisohexadecanoylphosphatidylserine -> CO2 + Diisohexadecanoylphosphatidylethanolamine  (cytosol)
   Genes: ENSB:KLdKjvUsGhCu7-k